One subsystem of AGORA2 Ralstonia pickettii NBRC 102503, a genome-scale metabolic model of Ralstonia pickettii NBRC 102503, version 2.01: 18 reactions and 4 genes.

reaction | equation | compartment | EC | gene rule | PMID
Hydrolysis of L-alanyl-L-aspartate | L-alanyl-L-aspartate + H2O <-> L-alanine + L-aspartate | cytosol | 3.4.11.23 | RP3_RS08020 or RP3_RS08995 or RP3_RS10685 or RP3_RS07900 or RP3_RS07900 | -
Hydrolysis of L-alanyl-L-glutamine | L-alanyl-L-glutamine + H2O <-> L-alanine + L-glutamine | cytosol | 3.4.11.23 | RP3_RS08020 or RP3_RS08995 or RP3_RS10685 or RP3_RS07900 or RP3_RS07900 | -
Hydrolysis of L-alanyl-L-glutamate | L-alanyl-L-glutamate + H2O <-> L-alanine + L-glutamate | cytosol | 3.4.11.23 | RP3_RS08020 or RP3_RS08995 or RP3_RS10685 or RP3_RS07900 or RP3_RS07900 | -
Hydrolysis of L-alanylglycine | L-alanylglycine + H2O <-> L-alanine + Glycine | cytosol | 3.4.11.23 | RP3_RS08020 or RP3_RS08995 or RP3_RS10685 or RP3_RS07900 or RP3_RS07900 | -
Hydrolysis of L-alanyl-L-histidine | L-alanyl-L-histidine + H2O <-> L-alanine + L-histidine | cytosol | 3.4.11.23 | RP3_RS08020 or RP3_RS08995 or RP3_RS10685 or RP3_RS07900 or RP3_RS07900 | -
Hydrolysis of L-alanyl-L-leucine | L-alanyl-L-leucine + H2O <-> L-alanine + L-leucine | cytosol | 3.4.11.23 | RP3_RS08020 or RP3_RS08995 or RP3_RS10685 or RP3_RS07900 or RP3_RS07900 | -
Hydrolysis of L-alanyl-L-threonine | L-alanyl-L-threonine + H2O <-> L-alanine + L-threonine | cytosol | 3.4.11.23 | RP3_RS08020 or RP3_RS08995 or RP3_RS10685 or RP3_RS07900 or RP3_RS07900 | -
Hydrolysis of L-methionyl-L-alanine | H2O + L-methionyl-L-alanine <-> L-alanine + L-methionine | cytosol | 3.4.11.23 | RP3_RS08020 or RP3_RS08995 or RP3_RS10685 or RP3_RS07900 or RP3_RS07900 | -
Hydrolysis of Glycyl-L-methionine | Glycyl-L-methionine + H2O <-> Glycine + L-methionine | cytosol | 3.4.11.23 | RP3_RS08020 or RP3_RS08995 or RP3_RS10685 or RP3_RS07900 or RP3_RS07900 | -
Hydrolysis of Glycyl-L-asparagine | Glycyl-L-asparagine + H2O <-> L-asparagine + Glycine | cytosol | 3.4.11.23 | RP3_RS08020 or RP3_RS08995 or RP3_RS10685 or RP3_RS07900 or RP3_RS07900 | -
Hydrolysis of Glycyl-L-aspartate | Glycyl-L-aspartate + H2O <-> L-aspartate + Glycine | cytosol | 3.4.11.23 | RP3_RS08020 or RP3_RS08995 or RP3_RS10685 or RP3_RS07900 or RP3_RS07900 | -
Hydrolysis of Glycyl-L-glutamine | Glycyl-L-glutamine + H2O <-> L-glutamine + Glycine | cytosol | 3.4.11.23 | RP3_RS08020 or RP3_RS08995 or RP3_RS10685 or RP3_RS07900 or RP3_RS07900 | -
Hydrolysis of Glycyl-L-glutamate | Glycyl-L-glutamate + H2O <-> L-glutamate + Glycine | cytosol | 3.4.11.23 | RP3_RS08020 or RP3_RS08995 or RP3_RS10685 or RP3_RS07900 or RP3_RS07900 | -
Hydrolysis of Glycylleucine | Glycylleucine + H2O <-> Glycine + L-leucine | cytosol | 3.4.11.2 | RP3_RS08020 or RP3_RS08995 or RP3_RS10685 or RP3_RS07900 or RP3_RS07900 | -
Hydrolysis of Glycylphenylalanine | Glycylphenylalanine + H2O <-> Glycine + L-phenylalanine | cytosol | 3.4.11.2 | RP3_RS08020 or RP3_RS08995 or RP3_RS10685 or RP3_RS07900 or RP3_RS07900 | -
Hydrolysis of Prolylglycine | Glycylproline + H2O <-> Glycine + L-proline | cytosol | 3.4.13.18 | RP3_RS08020 or RP3_RS08995 or RP3_RS10685 or RP3_RS07900 or RP3_RS07900 | -
Hydrolysis of Glycyl-L-tyrosine | Glycyl-L-tyrosine + H2O <-> Glycine + L-tyrosine | cytosol | 3.4.11.23 | RP3_RS08020 or RP3_RS08995 or RP3_RS10685 or RP3_RS07900 or RP3_RS07900 | -
Gly-Cys aminopeptidase | Gly-Cys + H2O -> L-cysteine + Glycine | cytosol | - | RP3_RS08020 or RP3_RS08995 or RP3_RS10685 or RP3_RS07900 or RP3_RS07900 | -

Genes: RP3_RS08020, RP3_RS08995, RP3_RS10685, RP3_RS07900

Subsystem: Peptide metabolism